# Cardiolipin Biosynthesis CL(i-13:0/18:2(9Z,11Z)/i-14:0/i-17:0) (SMP0055093, PW056001)

Organism: Homo sapiens
Category: Disease

## Description
Cardiolipin (CL) is an important component of the inner mitochondrial membrane where it constitutes about 20% of the total lipid composition. It is essential for the optimal function of numerous enzymes that are involved in mitochondrial energy metabolism. (Wikipedia) Cardiolipin biosynthesis occurs mainly in the mitochondria, but there also exists an alternative synthesis route for CDP-diacylglycerol that takes place in the endoplasmic reticulum. This second route may supplement this pathway. All membrane-localized enzymes are coloured dark green in the image. First, dihydroxyacetone phosphate (or glycerone phosphate) from glycolysis is used by the cytosolic enzyme glycerol-3-phosphate dehydrogenase [NAD(+)] to synthesize sn-glycerol 3-phosphate. Second, the mitochondrial outer membrane enzyme glycerol-3-phosphate acyltransferase esterifies an acyl-group to the sn-1 position of sn-glycerol 3-phosphate to form 1-acyl-sn-glycerol 3-phosphate (lysophosphatidic acid or LPA). Third, the enzyme 1-acyl-sn-glycerol-3-phosphate acyltransferase converts LPA into phosphatidic acid (PA or 1,2-diacyl-sn-glycerol 3-phosphate) by esterifying an acyl-group to the sn-2 position of the glycerol backbone. PA is then transferred to the inner mitochondrial membrane to continue cardiolipin synthesis. Fourth, magnesium-dependent phosphatidate cytidylyltransferase catalyzes the conversion of PA into CDP-diacylglycerol. Fifth, CDP-diacylglycerol--glycerol-3-phosphate 3-phosphatidyltransferase synthesizes phosphatidylglycerophosphate (PGP). Sixth, phosphatidylglycerophosphatase and protein-tyrosine phosphatase dephosphorylates PGP to form phosphatidylglycerol (PG). Last, cardiolipin synthase catalyzes the synthesis of cardiolipin by transferring a phosphatidyl group from a second CDP-diacylglycerol to PG. It requires a divalent metal cation cofactor. Newly synthesized cardiolipins undergo remodeling, a process carried out by the enzyme tafazzin. A mutated tafazzin gene disrupts this post-synthetic remodeling and causes Barth syndrome (BTHS), an X-linked human disease (PMID: 16973164). BTHS patients seem to lack acyl specificity and consequently, many potential cardiolipin species can exist (PMID: 16226238).

## Reactions
1. NADH + Dihydroxyacetone phosphate + Hydrogen Ion => NAD + Glycerol 3-phosphate; enzyme: Glycerol-3-phosphate dehydrogenase [NAD(+)], cytoplasmic (GPD1)
2. Isotridecanoyl-CoA + Glycerol 3-phosphate => Coenzyme A + LPA(i-13:0/0:0); enzyme: Glycerol-3-phosphate acyltransferase 1, mitochondrial (GPAM)
3. LPA(i-13:0/0:0) + (9Z,11Z)-Octadecadienoyl-CoA => PA(i-13:0/18:2(9Z,11Z)) + Coenzyme A; enzyme: 1-acyl-sn-glycerol-3-phosphate acyltransferase epsilon (AGPAT5)
4. PA(i-13:0/18:2(9Z,11Z)) + Cytidine triphosphate => CDP-DG(i-13:0/18:2(9Z,11Z)) + Pyrophosphate; enzyme: Phosphatidate cytidylyltransferase 2 (CDS2); EC 2.7.7.41
5. CDP-DG(i-13:0/18:2(9Z,11Z)) + Glycerol 3-phosphate => Cytidine monophosphate + PGP(i-13:0/18:2(9Z,11Z)); enzyme: CDP-diacylglycerol--glycerol-3-phosphate 3-phosphatidyltransferase, mitochondrial (PGS1); EC 2.7.8.5
6. Water + PGP(i-13:0/18:2(9Z,11Z)) => PG(i-13:0/18:2(9Z,11Z)) + Phosphate; enzyme: Phosphatidylglycerophosphatase and protein-tyrosine phosphatase 1 (PTPMT1)
7. CDP-DG(i-14:0/i-17:0) + PG(i-13:0/18:2(9Z,11Z)) => Cytidine monophosphate + CL(i-13:0/18:2(9Z,11Z)/i-14:0/i-17:0); enzyme: Cardiolipin synthase (CRLS1)

## Linked pathways
Glycolysis via Dihydroxyacetone phosphate

## Proteins
Phosphatidate cytidylyltransferase 2 (CDS2, O95674); Cardiolipin synthase (CRLS1, Q9UJA2); CDP-diacylglycerol--glycerol-3-phosphate 3-phosphatidyltransferase, mitochondrial (PGS1, Q32NB8); Glycerol-3-phosphate acyltransferase 1, mitochondrial (GPAM, Q9HCL2); Glycerol-3-phosphate dehydrogenase [NAD(+)], cytoplasmic (GPD1, P21695); Phosphatidylglycerophosphatase and protein-tyrosine phosphatase 1 (PTPMT1, Q8WUK0); 1-acyl-sn-glycerol-3-phosphate acyltransferase epsilon (AGPAT5, Q9NUQ2)

## Metabolites
(9Z,11Z)-Octadecadienoyl-CoA; CDP-DG(i-13:0/18:2(9Z,11Z)); CDP-DG(i-14:0/i-17:0); CL(i-13:0/18:2(9Z,11Z)/i-14:0/i-17:0); Coenzyme A; Cytidine monophosphate; Cytidine triphosphate; Dihydroxyacetone phosphate; Glycerol 3-phosphate; Hydrogen Ion; Isotridecanoyl-CoA; LPA(i-13:0/0:0); NAD; NADH; PA(i-13:0/18:2(9Z,11Z)); PG(i-13:0/18:2(9Z,11Z)); PGP(i-13:0/18:2(9Z,11Z)); Phosphate; Pyrophosphate; Water

## References
PMID 16678169, PMID 21173190, PMID 22409430, PMID 18238778, PMID 16460752, PMID 24549054, PMID 7772607, PMID 14702039, PMID 17974005